One subsystem of metaCyc (sthiele/pyasp), a genome-scale metabolic model of an organism or community that the file does not name: 4 reactions.
The model file names no subsystems; reactions are grouped by the subsystem or pathway that their identifiers have in BiGG, VMH, KEGG or MetaCyc, so a group may be only a fragment of its pathway.

reaction | equation | compartment | EC | gene rule | PMID
rxn04657 | N2-acetyl-alpha-aminoadipate: C8H11NO5 + ATP: C10H13N5O13P3 <-> H+: H + N2acetyl-alpha-aminoadipyl-delta-phosphate: C8H11NO8P + ADP: C10H12N5O10P2 | CCO-CYTOSOL | - | - | -
rxn04658 | N2acetyl-alpha-aminoadipyl-delta-phosphate: C8H11NO8P + NADPH: C21H26N7O17P3 + H+: H <-> N2-acetyl-alpha-aminoadipate semialdehyde: C8H12NO4 + NADP+: C21H25N7O17P3 + phosphate: HO4P | CCO-CYTOSOL | - | - | -
rxn04659 | N2-acetyl-alpha-aminoadipate semialdehyde: C8H12NO4 + L-glutamate: C5H8NO4 <-> N2-acetyl-L-Lysine: C8H16N2O3 + 2-oxoglutarate: C5H4O5 | CCO-CYTOSOL | - | - | -
rxn04660 | N2-acetyl-L-Lysine: C8H16N2O3 + H2O: H2O <-> L-lysine: C6H15N2O2 + acetate: C2H3O2 | CCO-CYTOSOL | - | - | -

Subsystem: L-lysine biosynthesis V